L-lysine biosynthesis I in an organism or community that the file does not name
Subsystem of GCA_029023785.1 (dienerlab/2026_strain_course), a genome-scale metabolic model of an organism or community that the file does not name. It holds 5 reactions and 5 genes.

1. meso-2,6-diaminoheptanedioate carboxy-lyase (L-lysine-forming) (rxn00313_c0), EC 4.1.1.20
   H+ + meso-2,6-Diaminopimelate => CO2 + L-Lysine  (cytosol)
   Genes: CP118955_1_409

2. ATP:L-aspartate 4-phosphotransferase (rxn00337_c0), EC 2.7.2.4
   ATP + L-Aspartate <=> ADP + 4-Phospho-L-aspartate  (cytosol)
   Genes: CP118955_1_415

3. L-Aspartate-4-semialdehyde:NADP+ oxidoreductase (phosphorylating) (rxn01643_c0), EC 1.2.1.11
   Phosphate + NADP + L-Aspartate4-semialdehyde <=> H+ + NADPH + 4-Phospho-L-aspartate  (cytosol)
   Genes: CP118955_1_414

4. L-Aspartate-4-semialdehyde hydro-lyase (adding pyruvate and cyclizing) (rxn01644_c0), EC 4.3.3.7
   Pyruvate + L-Aspartate4-semialdehyde => H2O + H+ + (2S,4S)-4-Hydroxy-2,3,4,5-tetrahydrodipicolinate  (cytosol)
   Genes: CP118955_1_411

5. N-Succinyl-LL-2,6-diaminoheptanedioate amidohydrolase (rxn01973_c0), EC 3.5.1.18
   H2O + N-Succinyl-L-2,6-diaminopimelate => Succinate + LL-2,6-Diaminopimelate  (cytosol)
   Genes: CP118955_1_680

Genes: CP118955_1_409, CP118955_1_415, CP118955_1_414, CP118955_1_411, CP118955_1_680